EMBL GEMs Helicobacter pullorum MIT 98 5489: Inorganic Ion Transport and Metabolism
Organism: Helicobacter pullorum MIT 98 5489
31 reactions and 14 genes.
The model file names no subsystems; reactions are grouped by the subsystem or pathway that their identifiers have in BiGG, VMH, KEGG or MetaCyc, so a group may be only a fragment of its pathway.

1. Calcium / sodium antiporter (1:1)
   Calcium [cytosol] + Sodium [periplasm] <-> Sodium [cytosol] + Calcium [periplasm]

2. Chloride transport out via proton antiport (2:1) (periplasm)
   H+ [cytosol] + 2 Chloride [periplasm] -> 2 Chloride [cytosol] + H+ [periplasm]

3. Fe-enterobactin transport via ABC system (periplasm), EC 3.6.3.34
   ATP [cytosol] + H2O [cytosol] + Fe-enterobactin [periplasm] -> ADP [cytosol] + Fe-enterobactin [cytosol] + H+ [cytosol] + Phosphate [cytosol]

4. Fe-enterobactin reduction (Fe(III)-unloading)
   2 Fe-enterobactin + Reduced riboflavin -> 2 Enterochelin + 2 Fe2+ + 2 H+ + Riboflavin  (cytosol)

5. Iron (Fe+2) transport out via proton antiport (periplasm)
   Fe2+ [cytosol] + H+ [periplasm] -> H+ [cytosol] + Fe2+ [periplasm]
   Genes: WP_005021331.1

6. Iron (+2) transport in via permease (no H+)
   Fe2+ [periplasm] -> Fe2+ [cytosol]
   Genes: zupT

7. Enterochelin transport (secretion periplasm)
   Enterochelin [periplasm] + H+ [periplasm] -> H+ [cytosol] + Enterochelin [extracellular space]
   Genes: WP_005022901.1

8. Magnesium (Mg+2) transport in/out via proton antiport (periplasm)
   2 H+ [cytosol] + Magnesium [periplasm] <-> Magnesium [cytosol] + 2 H+ [periplasm]

9. Sodium proton antiporter (H:NA is 2) (periplasm)
   Sodium [cytosol] + 2 H+ [periplasm] -> 2 H+ [cytosol] + Sodium [periplasm]
   Genes: nhaA

10. Sodium transport out via proton antiport (cytoplasm to periplasm)
   Sodium [cytosol] + H+ [periplasm] -> H+ [cytosol] + Sodium [periplasm]
   Genes: WP_005023538.1

11. Ammonia reversible transport (periplasm)
   Ammonium [periplasm] <-> Ammonium [cytosol]
   Genes: none (spontaneous)

12. NO transport (diffusion)
   Nitric oxide [periplasm] <-> Nitric oxide [cytosol]
   Genes: none (spontaneous)

13. Salmochelin S4 Fe III transport via ABC system periplasm
   ATP [cytosol] + H2O [cytosol] + Salmochelin-S4-Fe-III [periplasm] -> ADP [cytosol] + H+ [cytosol] + Phosphate [cytosol] + Salmochelin-S4-Fe-III [cytosol]

14. Salmochelin S4 Fe III reduction Fe III unloading
   Reduced riboflavin + 2 Salmochelin-S4-Fe-III -> 2 Fe2+ + 2 H+ + Riboflavin + 2 Salmochelin-S4  (cytosol)

15. Salmochelin S4 transport secretion periplasm
   H+ [periplasm] + Salmochelin-S4 [periplasm] -> H+ [cytosol] + Salmochelin-S4 [extracellular space]

16. Sulfate transport via ABC system (periplasm), EC 3.6.3.25
   ATP [cytosol] + H2O [cytosol] + Sulfate [periplasm] -> ADP [cytosol] + H+ [cytosol] + Phosphate [cytosol] + Sulfate [cytosol]

17. Cadmium (Cd+2) transport out via proton antiport (periplasm)
   Cadmium [cytosol] + H+ [periplasm] -> H+ [cytosol] + Cadmium [periplasm]
   Genes: WP_005021331.1

18. Cadmium (+2) transport in via permease (no H+)
   Cadmium [periplasm] -> Cadmium [cytosol]
   Genes: zupT

19. Cobalt (Co+2) transport out via proton antiport (periplasm)
   Co2+ [cytosol] + H+ [periplasm] -> H+ [cytosol] + Co2+ [periplasm]
   Genes: WP_005021331.1

20. Cobalt transport in via permease (no H+)
   Co2+ [periplasm] -> Co2+ [cytosol]
   Genes: zupT

21. Copper (Cu+2) ABC transporter (periplasm), EC 3.6.3.4
   ATP [cytosol] + Cu2+ [cytosol] + H2O [cytosol] -> ADP [cytosol] + H+ [cytosol] + Phosphate [cytosol] + Cu2+ [periplasm]
   Genes: WP_040500073.1

22. Copper transport in via permease (no H+)
   Cu2+ [periplasm] -> Cu2+ [cytosol]
   Genes: zupT

23. Potassium transport in via proton symport (periplasm)
   H+ [periplasm] + Potassium [periplasm] -> H+ [cytosol] + Potassium [cytosol]
   Genes: WP_005023193.1

24. Potassium transport out via proton antiport (periplasm)
   Potassium [cytosol] + H+ [periplasm] -> H+ [cytosol] + Potassium [periplasm]
   Genes: WP_005023538.1 or WP_040500157.1

25. Manganese (Mn+2) transport out via proton antiport (periplasm)
   Mn2+ [cytosol] + H+ [periplasm] -> H+ [cytosol] + Mn2+ [periplasm]
   Genes: WP_005021331.1

26. Manganese transport in via permease (no H+)
   Mn2+ [periplasm] -> Mn2+ [cytosol]
   Genes: zupT

27. Nickle (Ni+2) transport out via proton antiport (periplasm)
   Nickel [cytosol] + H+ [periplasm] -> H+ [cytosol] + Nickel [periplasm]
   Genes: WP_005021331.1

28. Nickel transport via ABC system (uptake, periplasm), EC 3.6.3.24
   ATP [cytosol] + H2O [cytosol] + Nickel [periplasm] -> ADP [cytosol] + H+ [cytosol] + Nickel [cytosol] + Phosphate [cytosol]
   Genes: WP_005021883.1 and WP_005021884.1 and EL247_RS00620 and WP_040499865.1 and WP_040499935.1

29. Zinc (Zn+2) ABC transporter, efflux (periplasm), EC 3.6.3.5
   ATP [cytosol] + H2O [cytosol] + Zinc [cytosol] -> ADP [cytosol] + H+ [cytosol] + Phosphate [cytosol] + Zinc [periplasm]
   Genes: WP_005021779.1

30. Zinc transport in via permease (no H+)
   Zinc [periplasm] -> Zinc [cytosol]
   Genes: zupT

31. Zinc (Zn+2) transport out via proton antiport (periplasm)
   Zinc [cytosol] + H+ [periplasm] -> H+ [cytosol] + Zinc [periplasm]
   Genes: WP_005021331.1

Genes: WP_005021331.1, zupT, WP_040500073.1, WP_005022901.1, WP_005023193.1, WP_005023538.1, WP_040500157.1, nhaA, WP_005021883.1, WP_005021884.1, EL247_RS00620, WP_040499865.1, WP_040499935.1, WP_005021779.1